AGORA2 Staphylococcus aureus M0103: Transport, extracellular (part 1 of 2)
Organism: Staphylococcus aureus M0103
190 reactions and 145 genes.

1. 2-Oxobutanoate transport via proton symport, reversible (2OBUTt2r)
   2-Oxobutanoate [extracellular space] + H+ [extracellular space] <-> 2-Oxobutanoate [cytosol] + H+ [cytosol]

2. Acetaldehyde Reversible Transport (ACALDt)
   Acetaldehyde [extracellular space] <-> Acetaldehyde [cytosol]

3. N-Acetyl-D-glucosamine transport via PEP:Pyr PTS (ACGApts), EC 2.7.1.69
   N-acetyl-D-glucosamine [extracellular space] + Phosphoenolpyruvate [cytosol] -> N-acetyl-D-glucosamine 6-phosphate(2-) [cytosol] + Pyruvate [cytosol]
   Genes: unknown gene and (SWQ_RS15505 or SWQ_RS08060) and (SWQ_RS08060 or SWQ_RS15505) and SWQ_RS12085

4. N-acetylneuraminic acid uptake via ABC transporter (ACNAMabc)
   N-acetylneuraminate [extracellular space] + ATP [cytosol] + H2O [cytosol] -> N-acetylneuraminate [cytosol] + ADP [cytosol] + H+ [cytosol] + phosphate [cytosol]

5. R acetoin diffusion (ACTNdiff)
   (R)-Acetoin [extracellular space] <-> (R)-Acetoin [cytosol]

6. acetate transporter (ACtr)
   Acetate [extracellular space] <-> Acetate [cytosol]

7. Adenosine Transport Cnt3 (ADNCNT3tc)
   Adenosine [extracellular space] + H+ [extracellular space] <-> Adenosine [cytosol] + H+ [cytosol]
   Genes: SWQ_RS09410

8. 2-oxoglutarate reversible transport via symport (AKGt2r)
   2-Oxoglutarate [extracellular space] + H+ [extracellular space] <-> 2-Oxoglutarate [cytosol] + H+ [cytosol]
   Genes: SWQ_RS06740

9. L-alanyl-L-aspartate transport via ABC system (ALAASPabc)
   L-alanyl-L-aspartate [extracellular space] + ATP [cytosol] + H2O [cytosol] -> ADP [cytosol] + L-alanyl-L-aspartate [cytosol] + H+ [cytosol] + phosphate [cytosol]
   Genes: (SWQ_RS11645 or SWQ_RS11630) or (SWQ_RS11620 or SWQ_RS11655) or (SWQ_RS11625 or SWQ_RS11640) or SWQ_RS05625 or (SWQ_RS07920 or SWQ_RS11635)

10. L-alanyl-L-glutamine transport via ABC system (ALAGLNabc)
   L-alanyl-L-glutamine [extracellular space] + ATP [cytosol] + H2O [cytosol] -> ADP [cytosol] + L-alanyl-L-glutamine [cytosol] + H+ [cytosol] + phosphate [cytosol]
   Genes: (SWQ_RS11645 or SWQ_RS11630) or (SWQ_RS11655 or SWQ_RS11620) or (SWQ_RS11640 or SWQ_RS11625) or SWQ_RS05625 or (SWQ_RS07920 or SWQ_RS11635)

11. L-alanyl-L-glutamate transport via ABC system (ALAGLUabc)
   L-alanyl-L-glutamate [extracellular space] + ATP [cytosol] + H2O [cytosol] -> ADP [cytosol] + L-alanyl-L-glutamate [cytosol] + H+ [cytosol] + phosphate [cytosol]
   Genes: (SWQ_RS11645 or SWQ_RS11630) or (SWQ_RS11655 or SWQ_RS11620) or (SWQ_RS11625 or SWQ_RS11640) or SWQ_RS05625 or (SWQ_RS07920 or SWQ_RS11635)

12. L-alanylglycine transport via ABC system (ALAGLYabc)
   L-alanylglycine [extracellular space] + ATP [cytosol] + H2O [cytosol] -> ADP [cytosol] + L-alanylglycine [cytosol] + H+ [cytosol] + phosphate [cytosol]
   Genes: (SWQ_RS11645 or SWQ_RS11630) or (SWQ_RS11655 or SWQ_RS11620) or (SWQ_RS11625 or SWQ_RS11640) or SWQ_RS05625 or (SWQ_RS11635 or SWQ_RS07920)

13. L-alanyl-L-histidine transport via ABC system (ALAHISabc)
   L-alanyl-L-histidine [extracellular space] + ATP [cytosol] + H2O [cytosol] -> ADP [cytosol] + L-alanyl-L-histidine [cytosol] + H+ [cytosol] + phosphate [cytosol]
   Genes: (SWQ_RS11630 or SWQ_RS11645) or (SWQ_RS11655 or SWQ_RS11620) or (SWQ_RS11625 or SWQ_RS11640) or SWQ_RS05625 or (SWQ_RS11635 or SWQ_RS07920)

14. L-alanyl-L-leucine transport via ABC system (ALALEUabc)
   L-alanyl-L-leucine [extracellular space] + ATP [cytosol] + H2O [cytosol] -> ADP [cytosol] + L-alanyl-L-leucine [cytosol] + H+ [cytosol] + phosphate [cytosol]
   Genes: (SWQ_RS11630 or SWQ_RS11645) or (SWQ_RS11655 or SWQ_RS11620) or (SWQ_RS11625 or SWQ_RS11640) or SWQ_RS05625 or (SWQ_RS11635 or SWQ_RS07920)

15. Transport of Alanine via Pat4 (ALAPAT4te)
   L-alanine [extracellular space] <-> L-alanine [cytosol]
   Genes: 1157011.3.273.peg or 1157011.3.2255.peg

16. L-alanyl-L-threonine transport via ABC system (ALATHRabc)
   L-alanyl-L-threonine [extracellular space] + ATP [cytosol] + H2O [cytosol] -> ADP [cytosol] + L-alanyl-L-threonine [cytosol] + H+ [cytosol] + phosphate [cytosol]
   Genes: (SWQ_RS11630 or SWQ_RS11645) or (SWQ_RS11620 or SWQ_RS11655) or (SWQ_RS11640 or SWQ_RS11625) or SWQ_RS05625 or (SWQ_RS11635 or SWQ_RS07920)

17. L-alanine transport in via proton symport (ALAt2)
   L-alanine [extracellular space] + H+ [extracellular space] -> L-alanine [cytosol] + H+ [cytosol]
   Genes: SWQ_RS13445

18. Alanine-Sodium Symporter (ALAt4)
   L-alanine [extracellular space] + Sodium [extracellular space] -> L-alanine [cytosol] + Sodium [cytosol]
   Genes: SWQ_RS11740

19. arbutin transport via PEP:Pyr PTS (ARBTpts)
   Arbutin [extracellular space] + Phosphoenolpyruvate [cytosol] -> Arbutin 6-phosphate [cytosol] + Pyruvate [cytosol]
   Genes: unknown gene and SWQ_RS12085 and unknown genes

20. L-arabinose transport via ABC system (ARBabc), EC 3.6.3.17
   L-arabinose [extracellular space] + ATP [cytosol] + H2O [cytosol] -> ADP [cytosol] + L-arabinose [cytosol] + H+ [cytosol] + phosphate [cytosol]
   Genes: SWQ_RS07805

21. L-arginine transport via ABC system (ARGabc), EC 3.6.3.21
   L-arginine [extracellular space] + ATP [cytosol] + H2O [cytosol] -> ADP [cytosol] + L-arginine [cytosol] + H+ [cytosol] + phosphate [cytosol]
   Genes: 1157011.3.2413_30.peg

22. Y+Lat2 Utilized Transport (r1667)
   L-arginine [extracellular space] + Ornithine [cytosol] <-> L-arginine [cytosol] + Ornithine [extracellular space]
   Genes: 1157011.3.1673.peg or 1157011.3.464.peg or 1157011.3.602.peg

23. arsenobetaine transport in via ABC system (ARSENBabc)
   Arsenobetaine [extracellular space] + ATP [cytosol] + H2O [cytosol] -> ADP [cytosol] + Arsenobetaine [cytosol] + H+ [cytosol] + phosphate [cytosol]
   Genes: SWQ_RS10410 and unknown genes

24. arsenobetaine transport in via proton symport (ARSENBt2)
   Arsenobetaine [extracellular space] + H+ [extracellular space] <-> Arsenobetaine [cytosol] + H+ [cytosol]
   Genes: SWQ_RS13410 or SWQ_RS04265

25. arsenite transport via diffusion (ASO3t)
   arsenite [extracellular space] <-> arsenite [cytosol]
   Genes: SWQ_RS15725

26. Arsenate transport via permease (ASO4t)
   arsenate [extracellular space] <-> arsenate [cytosol]
   Genes: SWQ_RS15725

27. L-aspartate reversible transport via proton symport (ASPt2r)
   L-aspartate [extracellular space] + H+ [extracellular space] <-> L-aspartate [cytosol] + H+ [cytosol]
   Genes: SWQ_RS05215

28. Biotin transport via ABC system (BTNabc)
   ATP [cytosol] + Biotin [extracellular space] + H2O [cytosol] -> ADP [cytosol] + Biotin [cytosol] + H+ [cytosol] + phosphate [cytosol]

29. Benzamide transport via proton symport (BZAMt2r)
   Benzamide [extracellular space] + H+ [extracellular space] <-> Benzamide [cytosol] + H+ [cytosol]

30. beta-glucuronidase reaction product export Benzoate (BZte)
   benzoate [cytosol] -> benzoate [extracellular space]

31. Calcium transport via proton antiport, irreversible (CAt4i)
   calcium(2+) [extracellular space] + H+ [cytosol] -> calcium(2+) [cytosol] + H+ [extracellular space]

32. cadmium transport out via ABC system (CD2abc1), EC 3.6.3.3, 3.6.3.46
   ATP [cytosol] + Cadmium [cytosol] + H2O [cytosol] -> ADP [cytosol] + Cadmium [extracellular space] + H+ [cytosol] + phosphate [cytosol]
   Genes: SWQ_RS06065

33. L-cysteinylglycine transport via ABC system (CGLYabc)
   ATP [cytosol] + L-cysteinylglycine [extracellular space] + H2O [cytosol] -> ADP [cytosol] + L-cysteinylglycine [cytosol] + H+ [cytosol] + phosphate [cytosol]
   Genes: (SWQ_RS11645 or SWQ_RS11630) or (SWQ_RS11620 or SWQ_RS11655) or (SWQ_RS11625 or SWQ_RS11640) or SWQ_RS05625 or (SWQ_RS11635 or SWQ_RS07920)

34. choline transport via ABC system (CHLabc)
   ATP [cytosol] + Choline [extracellular space] + H2O [cytosol] -> ADP [cytosol] + Choline [cytosol] + H+ [cytosol] + phosphate [cytosol]
   Genes: (SWQ_RS05535 and SWQ_RS05520 and SWQ_RS05525 and SWQ_RS05530) or SWQ_RS10415

35. choline transport via proton symport, reversible (CHLt2r)
   Choline [extracellular space] + H+ [extracellular space] <-> Choline [cytosol] + H+ [cytosol]
   Genes: SWQ_RS06345

36. Choline ABC transport (CHOLabc)
   ATP [cytosol] + Choline sulfate [extracellular space] + H2O [cytosol] -> ADP [cytosol] + Choline sulfate [cytosol] + H+ [cytosol] + phosphate [cytosol]
   Genes: SWQ_RS05535 and SWQ_RS05520 and SWQ_RS05530 and SWQ_RS05525

37. CO2 Transporter via Diffusion (CO2t)
   CO2 [extracellular space] <-> CO2 [cytosol]

38. cobalt transport in/out via permease (no H+) (COBALTt5)
   Co2+ [cytosol] <-> Co2+ [extracellular space]
   Genes: SWQ_RS05035 or SWQ_RS05185

39. L-carnitine transport via ABC system (CRNabc)
   ATP [cytosol] + L-Carnitine [extracellular space] + H2O [cytosol] -> ADP [cytosol] + L-Carnitine [cytosol] + H+ [cytosol] + phosphate [cytosol]
   Genes: SWQ_RS05525 and SWQ_RS05530 and SWQ_RS05535 and SWQ_RS05520

40. Crotono-betaine ABC transport (CTBTabc)
   ATP [cytosol] + crotonobetaine [extracellular space] + H2O [cytosol] -> ADP [cytosol] + crotonobetaine [cytosol] + H+ [cytosol] + phosphate [cytosol]
   Genes: SWQ_RS10410 and unknown genes

41. L-cysteine transport via ABC system (CYSabc), EC 3.6.3.21
   ATP [cytosol] + L-cysteine [extracellular space] + H2O [cytosol] -> ADP [cytosol] + L-cysteine [cytosol] + H+ [cytosol] + phosphate [cytosol]
   Genes: SWQ_RS05365

42. cytidine transport in via proton symport (CYTDt2)
   Cytidine [extracellular space] + H+ [extracellular space] -> Cytidine [cytosol] + H+ [cytosol]
   Genes: SWQ_RS09410

43. Cytidine Transport in via Sodium Symport (CYTDt4)
   Cytidine [extracellular space] + Sodium [extracellular space] -> Cytidine [cytosol] + Sodium [cytosol]
   Genes: SWQ_RS08285

44. diacetyl transport out via proton antiport (DACTt3)
   Diacetyl [cytosol] + H+ [extracellular space] -> Diacetyl [extracellular space] + H+ [cytosol]

45. deoxyadenosine transport in via proton symport reversible (DADNt2r)
   2-deoxyadenosine [extracellular space] + H+ [extracellular space] <-> 2-deoxyadenosine [cytosol] + H+ [cytosol]
   Genes: SWQ_RS09410 and unknown gene

46. D-Alanine Transport via Proton Symport (DALAt2r)
   D-alanine [extracellular space] + H+ [extracellular space] <-> D-alanine [cytosol] + H+ [cytosol]
   Genes: (SWQ_RS05485 or SWQ_RS15360) or SWQ_RS13445 or (unknown gene and (SWQ_RS05485 or SWQ_RS15360))

47. deoxycytidine transport in via proton symport reversible (DCYTt2r)
   Deoxycytidine [extracellular space] + H+ [extracellular space] <-> Deoxycytidine [cytosol] + H+ [cytosol]
   Genes: SWQ_RS09410

48. Gemcitabine (2,2-difluorodeoxycytidine) Purine nucleoside ABC transporter (DFDCYTDabc)
   ATP [cytosol] + Gemcitabine [extracellular space] + H2O [cytosol] -> ADP [cytosol] + Gemcitabine [cytosol] + H+ [cytosol] + phosphate [cytosol]

49. 2,2-Difluorodeoxyuridine export (DFDURIte)
   2,2-Difluorodeoxyuridine [cytosol] -> 2,2-Difluorodeoxyuridine [extracellular space]

50. deoxyguanosine transport in via proton symport (DGSNt2)
   Deoxyguanosine [extracellular space] + H+ [extracellular space] -> Deoxyguanosine [cytosol] + H+ [cytosol]
   Genes: SWQ_RS09410

51. deoxyinosine transport in via proton symport (DINSt2)
   Deoxyinosine [extracellular space] + H+ [extracellular space] -> Deoxyinosine [cytosol] + H+ [cytosol]
   Genes: SWQ_RS09410

52. Deoxyribose transport via ABC system (DRIBabc)
   ATP [cytosol] + 2-deoxy-D-ribose [extracellular space] + H2O [cytosol] -> ADP [cytosol] + 2-deoxy-D-ribose [cytosol] + H+ [cytosol] + phosphate [cytosol]
   Genes: unknown genes and SWQ_RS08080 and unknown gene

53. d_Serine transport via proton symport (DSERt2r)
   H+ [extracellular space] + D-serine [extracellular space] <-> H+ [cytosol] + D-serine [cytosol]
   Genes: SWQ_RS15360 or SWQ_RS05485

54. deoxyuridine transport in via proton symport (DURIt2)
   Deoxyuridine [extracellular space] + H+ [extracellular space] -> Deoxyuridine [cytosol] + H+ [cytosol]
   Genes: SWQ_RS09410

55. D-Lactate Transport via Proton Symport (D_LACt2)
   H+ [extracellular space] + D-lactate [extracellular space] <-> H+ [cytosol] + D-lactate [cytosol]

56. ethanol reversible transport via proton symport (ETOHt2r)
   Ethanol [extracellular space] + H+ [extracellular space] <-> Ethanol [cytosol] + H+ [cytosol]

57. Fucose 1-phosphate transport via phosphate antiport (F1PPt)
   L-Fucose 1-phosphate [extracellular space] + 2 phosphate [cytosol] <-> L-Fucose 1-phosphate [cytosol] + 2 phosphate [extracellular space]
   Genes: SWQ_RS07845

58. iron (II) transport via ABC system (FE2abc)
   ATP [cytosol] + Fe2+ [extracellular space] + H2O [cytosol] -> ADP [cytosol] + Fe2+ [cytosol] + H+ [cytosol] + phosphate [cytosol]
   Genes: SWQ_RS06190 or SWQ_RS06030

59. iron (III) transport via ABC system (FE3abc), EC 3.6.3.30
   ATP [cytosol] + Fe3+ [extracellular space] + H2O [cytosol] -> ADP [cytosol] + Fe3+ [cytosol] + H+ [cytosol] + phosphate [cytosol]

60. iron III transport (FE3t4)
   Fe3+ [extracellular space] -> Fe3+ [cytosol]
   Genes: SWQ_RS08435 and SWQ_RS08430

61. Ferrichrome transport via ABC module (FECRMabc)
   ATP [cytosol] + Ferrichrome [extracellular space] + H2O [cytosol] -> ADP [cytosol] + Ferrichrome [cytosol] + H+ [cytosol] + phosphate [cytosol]
   Genes: (SWQ_RS10475 and SWQ_RS10470 and (SWQ_RS10465 or SWQ_RS10460)) or unknown genes and SWQ_RS10045 and unknown gene) or (SWQ_RS04215 and SWQ_RS04220) or (SWQ_RS07320 or SWQ_RS04225 or SWQ_RS11860)

62. iron (III) dicitrate transport via ABC system (FEDCabc)
   ATP [cytosol] + 2 Citrate [extracellular space] + Fe3+ [extracellular space] + H2O [cytosol] -> ADP [cytosol] + 2 Citrate [cytosol] + Fe3+ [cytosol] + H+ [cytosol] + phosphate [cytosol]
   Genes: SWQ_RS09860

63. Folate Transport by ABCa11 (FOLABCCte)
   ATP [cytosol] + Folate [cytosol] + H2O [cytosol] -> ADP [cytosol] + Folate [extracellular space] + H+ [cytosol] + phosphate [cytosol]
   Genes: 1157011.3.59_27.peg

64. formate transport in via proton symport (FORt2r)
   Formate [extracellular space] + H+ [extracellular space] <-> Formate [cytosol] + H+ [cytosol]
   Genes: SWQ_RS08250 or SWQ_RS05310

65. D-fructose transport via PEP:Pyr PTS (FRUpts)
   D-Fructose [extracellular space] + Phosphoenolpyruvate [cytosol] -> D-Fructose 1-phosphate [cytosol] + Pyruvate [cytosol]
   Genes: SWQ_RS10305 and unknown gene and SWQ_RS10305 and SWQ_RS10305 and SWQ_RS12085

66. Glucose-6-phosphate transport via phosphate antiport (G6Pt6_2)
   D-Glucose 6-phosphate [extracellular space] + 2 phosphate [cytosol] -> D-Glucose 6-phosphate [cytosol] + 2 phosphate [extracellular space]
   Genes: SWQ_RS07845

67. Galactitol transport via PEP:Pyr PTS (GALTpts)
   galactitol [extracellular space] + Phosphoenolpyruvate [cytosol] -> Galactitol 1-phosphate [cytosol] + Pyruvate [cytosol]
   Genes: SWQ_RS07960 and unknown gene and SWQ_RS07965 and SWQ_RS07970 and SWQ_RS12085

68. D-galactose transport via ABC system (GALabc), EC 3.6.3.17
   ATP [cytosol] + D-Galactose [extracellular space] + H2O [cytosol] -> ADP [cytosol] + D-Galactose [cytosol] + H+ [cytosol] + phosphate [cytosol]

69. D-glucosamine transport via PEP:Pyr PTS (GAMpts)
   D-Glucosamine [extracellular space] + Phosphoenolpyruvate [cytosol] -> D-Glucosamine 6-phosphate [cytosol] + Pyruvate [cytosol]
   Genes: SWQ_RS12085 and unknown gene

70. gbbtn[c] ABC transport (GBBTNabc)
   ATP [cytosol] + gamma-butyrobetaine [extracellular space] + H2O [cytosol] -> ADP [cytosol] + gamma-butyrobetaine [cytosol] + H+ [cytosol] + phosphate [cytosol]
   Genes: unknown gene and SWQ_RS10410 and unknown gene

71. D-gluconate transport via proton symport, reversible (GLCNt2r)
   D-gluconate [extracellular space] + H+ [extracellular space] <-> D-gluconate [cytosol] + H+ [cytosol]
   Genes: SWQ_RS05800

72. D-glucose transport via ABC system (GLCabc), EC 3.6.3.17
   ATP [cytosol] + D-glucose [extracellular space] + H2O [cytosol] -> ADP [cytosol] + D-glucose [cytosol] + H+ [cytosol] + phosphate [cytosol]
   Genes: SWQ_RS07805

73. D-glucose transport via PEP:Pyr PTS (GLCpts)
   D-glucose [extracellular space] + Phosphoenolpyruvate [cytosol] -> D-Glucose 6-phosphate [cytosol] + Pyruvate [cytosol]
   Genes: ((SWQ_RS05970 or SWQ_RS07685) and (SWQ_RS07685 or SWQ_RS05970) and (SWQ_RS07685 or SWQ_RS05970 or SWQ_RS13765)) or ((SWQ_RS07685 or SWQ_RS13765 or SWQ_RS05970) and SWQ_RS12085 and (SWQ_RS05970 or SWQ_RS07685) and unknown gene and (SWQ_RS05970 or SWQ_RS07685)) or (SWQ_RS07945 and SWQ_RS07945)

74. L-glutamine transport via ABC system (GLNabc), EC 3.6.3.21
   ATP [cytosol] + L-glutamine [extracellular space] + H2O [cytosol] -> ADP [cytosol] + L-glutamine [cytosol] + H+ [cytosol] + phosphate [cytosol]
   Genes: 1157011.3.2412_24.peg

75. L-glutamate transport via ABC system (GLUabc), EC 3.6.3.21
   ATP [cytosol] + L-glutamate [extracellular space] + H2O [cytosol] -> ADP [cytosol] + L-glutamate [cytosol] + H+ [cytosol] + phosphate [cytosol]
   Genes: SWQ_RS16170

76. L-glutamate transport via proton symport, reversible (GLUt2r)
   L-glutamate [extracellular space] + H+ [extracellular space] <-> L-glutamate [cytosol] + H+ [cytosol]
   Genes: SWQ_RS05215

77. Glycyl-L-asparagine transport via ABC system (GLYASNabc)
   ATP [cytosol] + Glycyl-L-asparagine [extracellular space] + H2O [cytosol] -> ADP [cytosol] + Glycyl-L-asparagine [cytosol] + H+ [cytosol] + phosphate [cytosol]
   Genes: (SWQ_RS11645 or SWQ_RS11630) or (SWQ_RS11655 or SWQ_RS11620) or (SWQ_RS11625 or SWQ_RS11640) or SWQ_RS05625 or (SWQ_RS11635 or SWQ_RS07920)

78. Glycyl-L-aspartate transport via ABC system (GLYASPabc)
   ATP [cytosol] + Glycyl-L-aspartate [extracellular space] + H2O [cytosol] -> ADP [cytosol] + Glycyl-L-aspartate [cytosol] + H+ [cytosol] + phosphate [cytosol]
   Genes: (SWQ_RS11630 or SWQ_RS11645) or (SWQ_RS11620 or SWQ_RS11655) or (SWQ_RS11640 or SWQ_RS11625) or SWQ_RS05625 or (SWQ_RS11635 or SWQ_RS07920)

79. Glycine betaine transport via ABC system (GLYBabc)
   ATP [cytosol] + glycine betaine [extracellular space] + H2O [cytosol] -> ADP [cytosol] + glycine betaine [cytosol] + H+ [cytosol] + phosphate [cytosol]
   Genes: (unknown gene and SWQ_RS10410 and unknown gene) or SWQ_RS10410

80. Glycine betaine transport via proton symport, reversible (GLYBt2r)
   glycine betaine [extracellular space] + H+ [extracellular space] <-> glycine betaine [cytosol] + H+ [cytosol]
   Genes: SWQ_RS04265 or SWQ_RS13410

81. glycerol-3-phosphate transport in via proton symport irreversible (GLYC3Pti)
   Glycerol 3-phosphate [extracellular space] + H+ [extracellular space] -> Glycerol 3-phosphate [cytosol] + H+ [cytosol]
   Genes: SWQ_RS08400

82. Gly-Cys ABC transporter (GLYCYSabc)
   ATP [cytosol] + Gly-Cys [extracellular space] + H2O [cytosol] -> ADP [cytosol] + Gly-Cys [cytosol] + H+ [cytosol] + phosphate [cytosol]
   Genes: (SWQ_RS11645 or SWQ_RS11630) or (SWQ_RS11655 or SWQ_RS11620) or (SWQ_RS11640 or SWQ_RS11625) or SWQ_RS05625 or (SWQ_RS11635 or SWQ_RS07920)

83. Glycerol Transport via Channel (GLYCt)
   Glycerol [cytosol] <-> Glycerol [extracellular space]
   Genes: SWQ_RS13155

84. Glycyl-L-glutamine transport via ABC system (GLYGLNabc)
   ATP [cytosol] + Glycyl-L-glutamine [extracellular space] + H2O [cytosol] -> ADP [cytosol] + Glycyl-L-glutamine [cytosol] + H+ [cytosol] + phosphate [cytosol]
   Genes: (SWQ_RS11645 or SWQ_RS11630) or (SWQ_RS11655 or SWQ_RS11620) or (SWQ_RS11640 or SWQ_RS11625) or SWQ_RS05625 or (SWQ_RS11635 or SWQ_RS07920)

85. Glycyl-L-glutamate transport via ABC system (GLYGLUabc)
   ATP [cytosol] + Glycyl-L-glutamate [extracellular space] + H2O [cytosol] -> ADP [cytosol] + Glycyl-L-glutamate [cytosol] + H+ [cytosol] + phosphate [cytosol]
   Genes: (SWQ_RS11645 or SWQ_RS11630) or (SWQ_RS11620 or SWQ_RS11655) or (SWQ_RS11640 or SWQ_RS11625) or SWQ_RS05625 or (SWQ_RS11635 or SWQ_RS07920)

86. Transport of Glycylleucine by the Apical Pept1 Amino Acid Transporters (GLYLEUPEPT1tc)
   Glycylleucine [extracellular space] + H+ [extracellular space] -> Glycylleucine [cytosol] + H+ [cytosol]
   Genes: (SWQ_RS11630 or SWQ_RS11645) or (SWQ_RS11655 or SWQ_RS11620) or (SWQ_RS11625 or SWQ_RS11640) or SWQ_RS05625 or (SWQ_RS07920 or SWQ_RS11635)

87. Glycyl-L-methionine transport via ABC system (GLYMETabc)
   ATP [cytosol] + Glycyl-L-methionine [extracellular space] + H2O [cytosol] -> ADP [cytosol] + Glycyl-L-methionine [cytosol] + H+ [cytosol] + phosphate [cytosol]
   Genes: (SWQ_RS11630 or SWQ_RS11645) or (SWQ_RS11655 or SWQ_RS11620) or (SWQ_RS11640 or SWQ_RS11625) or SWQ_RS05625 or (SWQ_RS11635 or SWQ_RS07920)

88. Glycyl-L-phenylalanine transport via ABC system (GLYPHEabc)
   ATP [cytosol] + Glycylphenylalanine [extracellular space] + H2O [cytosol] -> ADP [cytosol] + Glycylphenylalanine [cytosol] + H+ [cytosol] + phosphate [cytosol]
   Genes: (SWQ_RS11645 or SWQ_RS11630) or (SWQ_RS11620 or SWQ_RS11655) or (SWQ_RS11625 or SWQ_RS11640) or SWQ_RS05625 or (SWQ_RS11635 or SWQ_RS07920)